# Cardiolipin Biosynthesis CL(13:0/17:0/i-21:0/24:0) (SMP0269817)

Organism: Mus musculus
Category: Metabolite Pathway / Metabolic

## Summary
Cardiolipin (CL) is an important component of the inner mitochondrial membrane where it constitutes about 20% of the total lipid composition. It is essential for the optimal function of numerous enzymes that are involved in mitochondrial energy metabolism (Wikipedia). Cardiolipin biosynthesis occurs mainly in the mitochondria, but there also exists an alternative synthesis route for CDP-diacylglycerol that takes place in the endoplasmic reticulum. This second route may supplement this pathway. All membrane-localized enzymes are coloured dark green in the image. First, dihydroxyacetone phosphate (or glycerone phosphate) from glycolysis is used by the cytosolic enzyme glycerol-3-phosphate dehydrogenase [NAD(+)] to synthesize sn-glycerol 3-phosphate. Second, the mitochondrial outer membrane enzyme glycerol-3-phosphate acyltransferase esterifies an acyl-group to the sn-1 position of sn-glycerol 3-phosphate to form 1-acyl-sn-glycerol 3-phosphate (lysophosphatidic acid or LPA). Third, the enzyme 1-acyl-sn-glycerol-3-phosphate acyltransferase converts LPA into phosphatidic acid (PA or 1,2-diacyl-sn-glycerol 3-phosphate) by esterifying an acyl-group to the sn-2 position of the glycerol backbone. PA is then transferred to the inner mitochondrial membrane to continue cardiolipin synthesis. Fourth, magnesium-dependent phosphatidate cytidylyltransferase catalyzes the conversion of PA into CDP-diacylglycerol. Fifth, CDP-diacylglycerol--glycerol-3-phosphate 3-phosphatidyltransferase synthesizes phosphatidylglycerophosphate (PGP). Sixth, phosphatidylglycerophosphatase and protein-tyrosine phosphatase dephosphorylates PGP to form phosphatidylglycerol (PG). Last, cardiolipin synthase catalyzes the synthesis of cardiolipin by transferring a phosphatidyl group from a second CDP-diacylglycerol to PG. It requires a divalent metal cation cofactor.

## References
PMID 3027100, PMID 3755721, PMID 3015943, PMID 1721057, PMID 16682971, PMID 16141072